Cardiolipin Biosynthesis CL(11:0/a-17:0/i-17:0/a-25:0) (SMP0260923)

Organism: Mus musculus
Category: Metabolite Pathway / Metabolic

Summary
Cardiolipin (CL) is an important component of the inner mitochondrial membrane where it constitutes about 20% of the total lipid composition. It is essential for the optimal function of numerous enzymes that are involved in mitochondrial energy metabolism (Wikipedia). Cardiolipin biosynthesis occurs mainly in the mitochondria, but there also exists an alternative synthesis route for CDP-diacylglycerol that takes place in the endoplasmic reticulum. This second route may supplement this pathway. All membrane-localized enzymes are coloured dark green in the image. First, dihydroxyacetone phosphate (or glycerone phosphate) from glycolysis is used by the cytosolic enzyme glycerol-3-phosphate dehydrogenase [NAD(+)] to synthesize sn-glycerol 3-phosphate. Second, the mitochondrial outer membrane enzyme glycerol-3-phosphate acyltransferase esterifies an acyl-group to the sn-1 position of sn-glycerol 3-phosphate to form 1-acyl-sn-glycerol 3-phosphate (lysophosphatidic acid or LPA). Third, the enzyme 1-acyl-sn-glycerol-3-phosphate acyltransferase converts LPA into phosphatidic acid (PA or 1,2-diacyl-sn-glycerol 3-phosphate) by esterifying an acyl-group to the sn-2 position of the glycerol backbone. PA is then transferred to the inner mitochondrial membrane to continue cardiolipin synthesis. Fourth, magnesium-dependent phosphatidate cytidylyltransferase catalyzes the conversion of PA into CDP-diacylglycerol. Fifth, CDP-diacylglycerol--glycerol-3-phosphate 3-phosphatidyltransferase synthesizes phosphatidylglycerophosphate (PGP). Sixth, phosphatidylglycerophosphatase and protein-tyrosine phosphatase dephosphorylates PGP to form phosphatidylglycerol (PG). Last, cardiolipin synthase catalyzes the synthesis of cardiolipin by transferring a phosphatidyl group from a second CDP-diacylglycerol to PG. It requires a divalent metal cation cofactor.

References
PMID 3027100, PMID 3755721, PMID 3015943, PMID 1721057, PMID 16682971, PMID 16141072